One subsystem of Gut microbiome atlas model msp_1863, a genome-scale metabolic model of [Escherichia coli] CIM:MAG 560 (metagenomic species pangenome msp_1863): 8 reactions.
The model file names no subsystems; reactions are grouped by the subsystem or pathway that their identifiers have in BiGG, VMH, KEGG or MetaCyc, so a group may be only a fragment of its pathway.

- NADP + 5-10-Methylenetetrahydrofolate <-> NADPH + 5-10-Methenyltetrahydrofolate in the cytosol. 5,10-methylenetetrahydrofolate:NADP+ oxidoreductase (EC 1.5.1.5), no gene assigned.
- H2O + 5-10-Methenyltetrahydrofolate <-> H+ + 10-Formyltetrahydrofolate in the cytosol. 5,10-Methenyltetrahydrofolate 5-hydrolase(decyclizing) (EC 3.5.4.9, 6.3.4.3), no gene assigned.
- 10-Formyltetrahydrofolate + L-Methionyl-tRNA -> H+ + Tetrahydrofolate + N-Formylmethionyl-tRNA in the cytosol. 10-Formyltetrahydrofolate:L-methionyl-tRNA N-formyltransferase (EC 2.1.2.9), no gene assigned.
- ATP + Formate + Tetrahydrofolate -> ADP + Phosphate + 10-Formyltetrahydrofolate in the cytosol. Formate:tetrahydrofolate ligase (ADP-forming) (EC 3.5.4.9, 6.3.4.3), no gene assigned.
- 2 NAD + Tetrahydrofolate <-> 2 NADH + 2 H+ + Folate in the cytosol. 5,6,7,8-Tetrahydrofolate:NAD+ oxidoreductase (EC 1.5.1.3), no gene assigned.
- H2O + 5-10-Methenyltetrahydrofolate + GAR -> 2 H+ + Tetrahydrofolate + N-Formyl-GAR in the cytosol. rxn03005 (EC 2.1.2.2), no gene assigned.
- ATP + 5-Formyltetrahydrofolate -> ADP + Phosphate + 5-10-Methenyltetrahydrofolate in the cytosol. 5-Formyltetrahydrofolate cyclo-ligase (ADP-forming) (EC 6.3.3.2), no gene assigned.
- NADH + H+ + 5-10-Methylenetetrahydrofolate -> NAD + 5-Methyltetrahydrofolate in the cytosol. 5-methyltetrahydrofolate:NAD+ oxidoreductase (EC 1.5.1.20), no gene assigned.

Subsystem: One carbon pool by folate